Inorganic Ion Transport and Metabolism in Rubeoparvulum massiliense mt6
Subsystem of EMBL GEMs Rubeoparvulum massiliense mt6, a genome-scale metabolic model of Rubeoparvulum massiliense mt6. It holds 26 reactions and 10 genes.
The model file names no subsystems; reactions are grouped by the subsystem or pathway that their identifiers have in BiGG, VMH, KEGG or MetaCyc, so a group may be only a fragment of its pathway.

- H+ [cytosol] + 2 Chloride [periplasm] => 2 Chloride [cytosol] + H+ [periplasm]. Chloride transport out via proton antiport (2:1) (periplasm), no gene assigned.
- ATP [cytosol] + H2O [cytosol] + Hg2+ [cytosol] => ADP [cytosol] + H+ [cytosol] + Phosphate [cytosol] + Hg2+ [periplasm]. Mercury (Hg+2) ABC transporter (periplasm), encoded by WP_082147084.1.
- Hg2+ [cytosol] + H+ [periplasm] => H+ [cytosol] + Hg2+ [periplasm]. Mercury (Hg+2) transport out via proton antiport (periplasm), encoded by WP_048601570.1.
- ATP [cytosol] + H2O [cytosol] + Magnesium [periplasm] => ADP [cytosol] + H+ [cytosol] + Magnesium [cytosol] + Phosphate [cytosol]. Magnesium (Mg+2) ABC transporter (ubtake, periplasm) (EC 3.6.3.2), encoded by WP_076850095.1.
- ATP [cytosol] + H2O [cytosol] + Molybdate [periplasm] => ADP [cytosol] + H+ [cytosol] + Molybdate [cytosol] + Phosphate [cytosol]. Molybdate transport via ABC system (periplasm) (EC 3.6.3.29), encoded by WP_048601651.1 and WP_053083712.1.
- Ammonium [periplasm] <=> Ammonium [cytosol]. Ammonia reversible transport (periplasm), spontaneous (no gene).
- ATP [cytosol] + H2O [cytosol] + Sulfate [periplasm] => ADP [cytosol] + H+ [cytosol] + Phosphate [cytosol] + Sulfate [cytosol]. Sulfate transport via ABC system (periplasm) (EC 3.6.3.25), no gene assigned.
- ATP [cytosol] + Cadmium [cytosol] + H2O [cytosol] => ADP [cytosol] + H+ [cytosol] + Phosphate [cytosol] + Cadmium [periplasm]. Cadmium (Cd+2) ABC transporter (periplasm) (EC 3.6.3.46), encoded by WP_082147084.1.
- Cadmium [periplasm] => Cadmium [cytosol]. Cadmium (+2) transport in via permease (no H+), encoded by WP_048600250.1.
- Cadmium [cytosol] + H+ [periplasm] => H+ [cytosol] + Cadmium [periplasm]. Cadmium (Cd+2) transport out via proton antiport (periplasm), encoded by WP_048601570.1.
- ATP [cytosol] + Co2+ [cytosol] + H2O [cytosol] => ADP [cytosol] + H+ [cytosol] + Phosphate [cytosol] + Co2+ [periplasm]. Cobalt (Co+2) ABC transporter (periplasm), encoded by WP_082147084.1.
- Co2+ [periplasm] => Co2+ [cytosol]. Cobalt transport in via permease (no H+), encoded by WP_048600250.1.
- Co2+ [cytosol] + H+ [periplasm] => H+ [cytosol] + Co2+ [periplasm]. Cobalt (Co+2) transport out via proton antiport (periplasm), encoded by WP_048601570.1.
- ATP [cytosol] + Cu2+ [cytosol] + H2O [cytosol] => ADP [cytosol] + H+ [cytosol] + Phosphate [cytosol] + Cu2+ [periplasm]. Copper (Cu+2) ABC transporter (periplasm) (EC 3.6.3.4), encoded by WP_082147084.1.
- Cu2+ [periplasm] => Cu2+ [cytosol]. Copper transport in via permease (no H+), encoded by WP_048600250.1.
- ATP [cytosol] + H2O [cytosol] + Fe2+ [periplasm] => ADP [cytosol] + Fe2+ [cytosol] + H+ [cytosol] + Phosphate [cytosol]. Iron (II) transport via ABC system (periplasm), encoded by WP_048602192.1.
- Fe2+ [cytosol] + H+ [periplasm] => H+ [cytosol] + Fe2+ [periplasm]. Iron (Fe+2) transport out via proton antiport (periplasm), encoded by WP_048601570.1.
- Fe2+ [periplasm] => Fe2+ [cytosol]. Iron (+2) transport in via permease (no H+), encoded by WP_048600250.1.
- Mn2+ [cytosol] + H+ [periplasm] => H+ [cytosol] + Mn2+ [periplasm]. Manganese (Mn+2) transport out via proton antiport (periplasm), encoded by WP_048601570.1.
- Mn2+ [periplasm] => Mn2+ [cytosol]. Manganese transport in via permease (no H+), encoded by WP_048600250.1.
- ATP [cytosol] + H2O [cytosol] + Nickel [cytosol] => ADP [cytosol] + H+ [cytosol] + Phosphate [cytosol] + Nickel [periplasm]. Nickle (Ni+2) ABC transporter (periplasm) (EC 3.6.3.24), encoded by WP_082147084.1.
- ATP [cytosol] + H2O [cytosol] + Nickel [periplasm] => ADP [cytosol] + H+ [cytosol] + Nickel [cytosol] + Phosphate [cytosol]. Nickel transport via ABC system (uptake, periplasm) (EC 3.6.3.24), encoded by WP_048600759.1 and WP_048600760.1 and WP_048600761.1.
- Nickel [cytosol] + H+ [periplasm] => H+ [cytosol] + Nickel [periplasm]. Nickle (Ni+2) transport out via proton antiport (periplasm), encoded by WP_048601570.1.
- ATP [cytosol] + H2O [cytosol] + Zinc [cytosol] => ADP [cytosol] + H+ [cytosol] + Phosphate [cytosol] + Zinc [periplasm]. Zinc (Zn+2) ABC transporter, efflux (periplasm) (EC 3.6.3.5), encoded by WP_082147084.1.
- Zinc [periplasm] => Zinc [cytosol]. Zinc transport in via permease (no H+), encoded by WP_048600250.1.
- Zinc [cytosol] + H+ [periplasm] => H+ [cytosol] + Zinc [periplasm]. Zinc (Zn+2) transport out via proton antiport (periplasm), encoded by WP_048601570.1.